# Folate biosynthesis - Afipia carboxidovorans OM5 (Goettingen)
KEGG pathway ocg00790
Organism: Afipia carboxidovorans OM5 (Goettingen) (Prokaryotes > Bacteria > Alphaproteobacteria > Afipia)
The steps and any description are KEGG's general ones. This genome's genes are matched to them by orthology.
Class: Metabolism > Metabolism of cofactors and vitamins

PreQ1 biosynthesis, GTP => 7-Aminomethyl-7-deazaguanine (module M00988, complete in this genome):
1) GTP => Formamidopyrimidine nucleoside triphosphate. GTP + H2O <=> Formamidopyrimidine nucleoside triphosphate (R00428, EC 3.5.4.16). Catalysed by GTP cyclohydrolase IA: folE1 (OCA5_c02630), folE2 (OCA5_c23780).
2) Formamidopyrimidine nucleoside triphosphate => 2,5-Diaminopyrimidine nucleoside triphosphate. Formamidopyrimidine nucleoside triphosphate + H2O <=> 2,5-Diaminopyrimidine nucleoside triphosphate + Formate (R05046, EC 3.5.4.16). Catalysed by GTP cyclohydrolase IA: folE1, folE2.
3) 2,5-Diaminopyrimidine nucleoside triphosphate <=> 2,5-Diamino-6-(5'-triphosphoryl-3',4'-trihydroxy-2'-oxopentyl)-amino-4-oxopyrimidine (R05048, EC 3.5.4.16). Catalysed by GTP cyclohydrolase IA: folE1, folE2.
4) 2,5-Diamino-6-(5'-triphosphoryl-3',4'-trihydroxy-2'-oxopentyl)-amino-4-oxopyrimidine => 7,8-Dihydroneopterin 3'-triphosphate. 7,8-Dihydroneopterin 3'-triphosphate + H2O <=> 2,5-Diamino-6-(5'-triphosphoryl-3',4'-trihydroxy-2'-oxopentyl)-amino-4-oxopyrimidine (R04639, EC 3.5.4.16). Catalysed by GTP cyclohydrolase IA: folE1, folE2.
5) 7,8-Dihydroneopterin 3'-triphosphate => 6-Carboxy-5,6,7,8-tetrahydropterin. 7,8-Dihydroneopterin 3'-triphosphate + H2O <=> 6-Carboxy-5,6,7,8-tetrahydropterin + Acetaldehyde + Triphosphate (R09959, EC 4.1.2.50). Catalysed by 6-pyruvoyltetrahydropterin/6-carboxytetrahydropterin synthase: OCA5_c10910.
6) 6-Carboxy-5,6,7,8-tetrahydropterin => 7-Carboxy-7-carbaguanine. 6-Carboxy-5,6,7,8-tetrahydropterin <=> 7-Carboxy-7-carbaguanine + Ammonia (R10002, EC 4.3.99.3). Catalysed by 7-carboxy-7-deazaguanine synthase: OCA5_c10920.
7) 7-Carboxy-7-carbaguanine => 7-Cyano-7-carbaguanine. 2 ATP + Ammonia + 7-Carboxy-7-carbaguanine <=> 2 AMP + 2 Diphosphate + 7-Cyano-7-carbaguanine (R09978, EC 6.3.4.20). Catalysed by 7-cyano-7-deazaguanine synthase: queC (OCA5_c19250).
8) 7-Cyano-7-carbaguanine => 7-Aminomethyl-7-carbaguanine. 7-Aminomethyl-7-carbaguanine + 2 NADP+ <=> 7-Cyano-7-carbaguanine + 2 NADPH + 2 H+ (R07605, EC 1.7.1.13). Catalysed by 7-cyano-7-deazaguanine reductase: queF (OCA5_c17410).

Molybdenum cofactor biosynthesis, GTP => molybdenum cofactor (module M00880, complete in this genome):
1) GTP => (8S)-3',8-Cyclo-7,8-dihydroguanosine 5'-triphosphate. GTP + S-Adenosyl-L-methionine + Reduced acceptor <=> (8S)-3',8-Cyclo-7,8-dihydroguanosine 5'-triphosphate + 5'-Deoxyadenosine + L-Methionine + Acceptor (R09394, EC 4.1.99.22). Catalysed by GTP 3',8-cyclase: moaA (OCA5_c15280).
2) (8S)-3',8-Cyclo-7,8-dihydroguanosine 5'-triphosphate => Precursor Z. (8S)-3',8-Cyclo-7,8-dihydroguanosine 5'-triphosphate + H2O <=> Precursor Z + Diphosphate (R11372, EC 4.6.1.17). Catalysed by cyclic pyranopterin monophosphate synthase: moaC (OCA5_c17280).
3) Precursor Z => Molybdopterin. Precursor Z + 2 Thiocarboxy-[sulfur-carrier protein] <=> Molybdopterin + 2 Sulfur-carrier protein (R09395, EC 2.8.1.12). Catalysed by molybdopterin synthase catalytic subunit: moaE (OCA5_c09020).
4) Molybdopterin => Adenylated molybdopterin. ATP + Molybdopterin <=> Diphosphate + Adenylated molybdopterin (R09726, EC 2.7.7.75). Catalysed by molybdopterin adenylyltransferase: moaB (OCA5_c11130); molybdopterin adenylyltransferase: mog (OCA5_c29100).
5) Adenylated molybdopterin => Molybdoenzyme molybdenum cofactor. Adenylated molybdopterin + Molybdate <=> Molybdoenzyme molybdenum cofactor + AMP + H2O (R09735, EC 2.10.1.1). Catalysed by molybdopterin molybdotransferase: OCA5_c13530, moeA1 (OCA5_c13540), moeA2 (OCA5_c13570), moeA3 (OCA5_c17270).

Tetrahydrofolate biosynthesis, GTP => THF (module M00126, partly present):
1) GTP => Formamidopyrimidine nucleoside triphosphate. Reaction R00428 (folE1, folE2), as in step 1 of module M00988.
2) Formamidopyrimidine nucleoside triphosphate => 2,5-Diaminopyrimidine nucleoside triphosphate. Reaction R05046 (folE1, folE2), as in step 2 of module M00988.
3) 2,5-Diaminopyrimidine nucleoside triphosphate => 2,5-Diamino-6-(5'-triphosphoryl-3',4'-trihydroxy-2'-oxopentyl)-amino-4-oxopyrimidine. Reaction R05048 (folE1, folE2), as in step 3 of module M00988.
4) 2,5-Diamino-6-(5'-triphosphoryl-3',4'-trihydroxy-2'-oxopentyl)-amino-4-oxopyrimidine => 7,8-Dihydroneopterin 3'-triphosphate. Reaction R04639 (folE1, folE2), as in step 4 of module M00988.
5) 7,8-Dihydroneopterin 3'-triphosphate => Dihydroneopterin phosphate. Reaction R04638. No gene is listed for this step.
6) Dihydroneopterin phosphate => 7,8-Dihydroneopterin. Reaction R04621. No gene is listed for this step.
7) 7,8-Dihydroneopterin => 6-(Hydroxymethyl)-7,8-dihydropterin. 7,8-Dihydroneopterin <=> Glycolaldehyde + 6-(Hydroxymethyl)-7,8-dihydropterin (R03504, EC 4.1.2.25). Catalysed by 7,8-dihydroneopterin aldolase/epimerase/oxygenase: folB (OCA5_c14220).
8) 6-(Hydroxymethyl)-7,8-dihydropterin => 6-Hydroxymethyl-7,8-dihydropterin diphosphate. ATP + 6-(Hydroxymethyl)-7,8-dihydropterin <=> AMP + 6-Hydroxymethyl-7,8-dihydropterin diphosphate (R03503, EC 2.7.6.3). Catalysed by 2-amino-4-hydroxy-6-hydroxymethyldihydropteridine diphosphokinase: folK (OCA5_c14210).
9) From the product of step 7: 6-(Hydroxymethyl)-7,8-dihydropterin => Dihydropteroate. 6-(Hydroxymethyl)-7,8-dihydropterin + 4-Aminobenzoate <=> Dihydropteroate + H2O (R03066, EC 2.5.1.15). Catalysed by dihydropteroate synthase: folP (OCA5_c14230).
10) From the product of step 8: 6-Hydroxymethyl-7,8-dihydropterin diphosphate => Dihydropteroate. 6-Hydroxymethyl-7,8-dihydropterin diphosphate + 4-Aminobenzoate <=> Diphosphate + Dihydropteroate (R03067, EC 2.5.1.15). Catalysed by dihydropteroate synthase: folP.
11) Dihydropteroate => Dihydrofolate. ATP + Dihydropteroate + L-Glutamate <=> ADP + Orthophosphate + Dihydrofolate (R02237, EC 6.3.2.12, 6.3.2.17). Catalysed by dihydrofolate synthase / folylpolyglutamate synthase: fgs (OCA5_c00540).
12) Dihydrofolate <=> Tetrahydrofolate. Tetrahydrofolate + NAD+ <=> Dihydrofolate + NADH + H+ (R00936, EC 1.5.1.3). Catalysed by dihydrofolate reductase: OCA5_c17080, folA (OCA5_c26950). Alternatively: Tetrahydrofolate + NADP+ <=> Dihydrofolate + NADPH + H+ (R00939, EC 1.5.1.3). Catalysed by dihydrofolate reductase: OCA5_c17080, folA.

Further reactions:
  GTP => 2,5-Diamino-6-(5-phospho-D-ribosylamino)pyrimidin-4(3H)-one. GTP + 4 H2O <=> Formate + 2,5-Diamino-6-(5-phospho-D-ribosylamino)pyrimidin-4(3H)-one + 2 Orthophosphate (R00425, EC 3.5.4.25). Catalysed by 3,4-dihydroxy 2-butanone 4-phosphate synthase / GTP cyclohydrolase II: ribB (OCA5_c11620).
  7,8-Dihydroneopterin 3'-triphosphate => 6-Pyruvoyltetrahydropterin. 7,8-Dihydroneopterin 3'-triphosphate <=> 6-Pyruvoyltetrahydropterin + Triphosphate (R04286, EC 4.2.3.12). Catalysed by 6-pyruvoyltetrahydropterin/6-carboxytetrahydropterin synthase: OCA5_c10910.
  7,8-Dihydroneopterin => 7,8-Dihydroxanthopterin. 7,8-Dihydroneopterin + Oxygen <=> 7,8-Dihydroxanthopterin + Formate + Glycolaldehyde (R11037, EC 1.13.11.81). Catalysed by 7,8-dihydroneopterin aldolase/epimerase/oxygenase: folB.
  7,8-Dihydroneopterin <=> 7,8-Dihydromonapterin (R11073, EC 5.1.99.8). Catalysed by 7,8-dihydroneopterin aldolase/epimerase/oxygenase: folB.
  Dihydrofolate <=> Folate. Dihydrofolate + NAD+ <=> Folate + NADH + H+ (R02235, EC 1.5.1.3). Catalysed by dihydrofolate reductase: OCA5_c17080, folA.
  Folate => Tetrahydrofolate. Tetrahydrofolate + 2 NAD+ <=> Folate + 2 NADH + 2 H+ (R00937, EC 1.5.1.3). Catalysed by dihydrofolate reductase: OCA5_c17080, folA.
  Tetrahydrofolate <=> THF-L-glutamate. ATP + Tetrahydrofolate + L-Glutamate <=> ADP + Orthophosphate + THF-L-glutamate (R00942, EC 6.3.2.17). Catalysed by dihydrofolate synthase / folylpolyglutamate synthase: fgs.
  Folate => Tetrahydrofolate. Tetrahydrofolate + 2 NADP+ <=> Folate + 2 NADPH + 2 H+ (R00940, EC 1.5.1.3). Catalysed by dihydrofolate reductase: OCA5_c17080, folA.
  Dihydrofolate <=> Folate. Dihydrofolate + NADP+ <=> Folate + NADPH + H+ (R02236, EC 1.5.1.3). Catalysed by dihydrofolate reductase: OCA5_c17080, folA.
  4a-Hydroxytetrahydrobiopterin => Dihydrobiopterin. 4a-Hydroxytetrahydrobiopterin <=> Dihydrobiopterin + H2O (R04734, EC 4.2.1.96). Catalysed by 4a-hydroxytetrahydrobiopterin dehydratase: phhB (OCA5_c02210).
  7,8-Dihydrobiopterin => Tetrahydrobiopterin. Tetrahydrobiopterin + NADP+ <=> 7,8-Dihydrobiopterin + NADPH + H+ (R11765, EC 1.5.1.3). Catalysed by dihydrofolate reductase: OCA5_c17080, folA.
  Molybdoenzyme molybdenum cofactor => Guanylyl molybdenum cofactor. Molybdoenzyme molybdenum cofactor + GTP <=> Guanylyl molybdenum cofactor + Diphosphate (R11581, EC 2.7.7.77). Catalysed by molybdenum cofactor guanylyltransferase: mobA (OCA5_c13550).
  Chorismate => 4-Amino-4-deoxychorismate. Chorismate + L-Glutamine <=> 4-Amino-4-deoxychorismate + L-Glutamate (R01716, EC 2.6.1.85). Catalysed by para-aminobenzoate synthetase: pabB (OCA5_c27510).
  THF-polyglutamate <=> THF-polyglutamate. ATP + THF-polyglutamate(n) + L-Glutamate <=> ADP + Orthophosphate + THF-polyglutamate(n+1) (R04241, EC 6.3.2.17). Catalysed by dihydrofolate synthase / folylpolyglutamate synthase: fgs.

Modules complete in this genome:
  Molybdenum cofactor biosynthesis, GTP => molybdenum cofactor (M00880)
  PreQ1 biosynthesis, GTP => 7-Aminomethyl-7-deazaguanine (M00988)
